ER (cumbof/muODE): Exchange and demand reactions
Organism: an organism or community that the file does not name
151 reactions.

Boundary reactions, extracellular space, both ways: H2O; Phosphate; D-Glucose; Mn2+; Zn2+; Sulfate; Co2+; Ni2+; fe3; H+; Na+; NH3; Ca2+; Cu2+; Fe2+; K+; Cl-; L-Serine; Acetate; H2S; Mg; Thiamin.

Boundary reactions, extracellular space, leaves the system: Taurocholate; Taurine; Cholate; Glycochenodeoxycholate; Glycine; Chenodiol; Taurochenodeoxycholate; Glycocholate; L-Glutamate; Heme; L-Lysine; L-Aspartate; L-Arginine; L-Glutamine; Ornithine; Glycerol-3-phosphate; D-Ribose; Galactose; Putrescine; L-Histidine; Xylose; L-Valine; L-Threonine; Maltose; L-Arabinose; Spermidine; H2S2O3; Uracil; Cytidine; Guanosine; L-Malate; L-Alanine; L-Proline; BIOT; L-Cysteine; Inosine; Adenosine; Pyruvate; N-Acetyl-D-glucosamine; L-Asparagine; Cd2+; CELB; D-Fructose; Fumarate; GLUM; L-Inositol; LACT; Amylotriose; Melibiose; L-Methionine; Molybdate; Puromycin; L-Rhamnose; Succinate; Xanthosine; L-Fucose; Carnitine; gamma-butyrobetaine; D-Galactonate; Hg2+; Maltotetraose; Pb; D-Arabinose; Maltoheptaose; TRHL; Maltodextrin; Itaconate; GABA; D-Mannose; D-Mannitol; Stachyose; Clavulanate; (2,1-beta-D-fructan); Deoxycholate; beta-Lactose; Lacto-N-biose; Folate; Maltotridecaose-e0; Maltooctaose-e0; Maltohexaose-e0; Maltoundecaose-e0; starch (n=27, 3xalpha1-6, 23xalpha1-4)-e0; starch (n=19, 3xalpha1-6, 15xalpha1-4)-e0; Cellulose-e0; Xylan-b-1-4-e0; Glycogen; CO2; O2; 5-Methylthio-D-ribose; Propionate; Urea; (R)-1,2-Propanediol; 1,2-Propanediol; Acetaldehyde; HCN; DMSO; Methyl sulfide; Ethanol; Formaldehyde; D-Glyceraldehyde; H2O2; H2; indol; Nitrous oxide; NO; Propanal; (CH3)3NO; MTTL; Methane; CO; Methanol; N2; hn; n-Butanol; Acetone; 1,3-Propanediol; Skatole; Butyrate; L-Tryptophan; GTP; PAN; Decanoate; Hexanoate; ddca; octanoate; Xylan-b-1-4-e0; 6-deoxy-6-sulfo-D-glucopyranose.

Boundary reactions, cytosol, leaves the system: p-Cresol; Biomass.